iJO1366_heterologous (zakandrewking/hindsight): Glycerophospholipid Metabolism (part 2 of 2)
Organism: Escherichia coli str. K-12 substr. MG1655
246 reactions and 24 genes.

- Octadecenoate (n-C18:1) + ATP + 2-Acyl-sn-glycero-3-phosphoglycerol (n-C18:1) -> Diphosphate + AMP + Phosphatidylglycerol (dioctadec-11-enoyl, n-C18:1) in the cytosol. 2-acyl-glycerophospho-glycerol acyltransferase (n-C18:1), encoded by aas.
- NADH + Acetol cytosol + H+ -> (R)-Propane-1,2-diol + NAD+ in the cytosol. Aldose reductase (acetol), encoded by gldA.
- H2O + Sn-Glycero-3-phosphocholine -> Choline + Glycerol 3-phosphate + H+ in the cytosol. Glycerophosphodiester phosphodiesterase (Glycerophosphocholine) (EC 3.1.4.2, 3.1.4.46), encoded by ugpQ.
- Sn-Glycero-3-phosphocholine + H2O -> Glycerol 3-phosphate + Choline + H+ in the periplasm. Glycerophosphodiester phosphodiesterase (Glycerophosphocholine) (EC 3.1.4.2, 3.1.4.46), encoded by glpQ.
- H2O + Glycerophosphoserine -> Glycerol 3-phosphate + L-Serine + H+ in the cytosol. Glycerophosphodiester phosphodiesterase (Glycerophosphoserine) (EC 3.1.4.46), encoded by ugpQ.
- Glycerophosphoserine + H2O -> Glycerol 3-phosphate + L-Serine + H+ in the periplasm. Glycerophosphodiester phosphodiesterase (Glycerophosphoserine) (EC 3.1.4.46), encoded by glpQ.
- H2O + Sn-Glycero-3-phospho-1-inositol -> Myo-Inositol + Glycerol 3-phosphate + H+ in the cytosol. Glycerophosphodiester phosphodiesterase (Glycerophosphoinositol) (EC 3.1.4.44), encoded by ugpQ.
- H2O + Sn-Glycero-3-phospho-1-inositol -> Glycerol 3-phosphate + H+ + Myo-Inositol in the periplasm. Glycerophosphodiester phosphodiesterase (Glycerophosphoinositol) (EC 3.1.4.44), encoded by glpQ.
- H2O + 2-dodecanoyl-sn-glycerol 3-phosphate -> Dodecanoate (n-C12:0) + Glycerol 3-phosphate + 2 H+ in the cytosol. Lysophospholipase L2 (2-acylglycerophosphotidate, n-C12:0) (EC 3.1.1.5), encoded by pldB.
- H2O + 2-tetradecanoyl-sn-glycerol 3-phosphate -> 2 H+ + Glycerol 3-phosphate + Tetradecanoate (n-C14:0) in the cytosol. Lysophospholipase L2 (2-acylglycerophosphotidate, n-C14:0) (EC 3.1.1.5), encoded by pldB.
- H2O + 2-tetradec-7-enoyl-sn-glycerol 3-phosphate -> Glycerol 3-phosphate + 2 H+ + Tetradecenoate (n-C14:1) in the cytosol. Lysophospholipase L2 (2-acylglycerophosphotidate, n-C14:1) (EC 3.1.1.5), encoded by pldB.
- 2-hexadecanoyl-sn-glycerol 3-phosphate + H2O -> Hexadecanoate (n-C16:0) + Glycerol 3-phosphate + 2 H+ in the cytosol. Lysophospholipase L2 (2-acylglycerophosphotidate, n-C16:0) (EC 3.1.1.5), encoded by pldB.
- 2-hexadec-9-enoyl-sn-glycerol 3-phosphate + H2O -> Hexadecenoate (n-C16:1) + Glycerol 3-phosphate + 2 H+ in the cytosol. Lysophospholipase L2 (2-acylglycerophosphotidate, n-C16:1), encoded by pldB.
- H2O + 2-octadecanoyl-sn-glycerol 3-phosphate -> 2 H+ + Glycerol 3-phosphate + Octadecanoate (n-C18:0) in the cytosol. Lysophospholipase L2 (2-acylglycerophosphotidate, n-C18:0) (EC 3.1.1.5), encoded by pldB.
- H2O + 2-octadec-11-enoyl-sn-glycerol 3-phosphate -> Octadecenoate (n-C18:1) + Glycerol 3-phosphate + 2 H+ in the cytosol. Lysophospholipase L2 (2-acylglycerophosphotidate, n-C18:1), encoded by pldB.
- H2O + 2-Acyl-sn-glycero-3-phosphoethanolamine (n-C12:0) -> Dodecanoate (n-C12:0) + H+ + Sn-Glycero-3-phosphoethanolamine in the cytosol. Lysophospholipase L2 (2-acylglycerophosphoethanolamine, n-C12:0), encoded by pldB.
- H2O + 2-Acyl-sn-glycero-3-phosphoethanolamine (n-C14:0) -> H+ + Tetradecanoate (n-C14:0) + Sn-Glycero-3-phosphoethanolamine in the cytosol. Lysophospholipase L2 (2-acylglycerophosphoethanolamine, n-C14:0), encoded by pldB.
- H2O + 2-Acyl-sn-glycero-3-phosphoethanolamine (n-C14:1) -> H+ + Tetradecenoate (n-C14:1) + Sn-Glycero-3-phosphoethanolamine in the cytosol. Lysophospholipase L2 (2-acylglycerophosphoethanolamine, n-C14:1), encoded by pldB.
- H2O + 2-Acyl-sn-glycero-3-phosphoethanolamine (n-C16:0) -> Hexadecanoate (n-C16:0) + H+ + Sn-Glycero-3-phosphoethanolamine in the cytosol. Lysophospholipase L2 (2-acylglycerophosphoethanolamine, n-C16:0) (EC 3.1.1.5), encoded by pldB.
- H2O + 2-Acyl-sn-glycero-3-phosphoethanolamine (n-C16:1) -> Hexadecenoate (n-C16:1) + Sn-Glycero-3-phosphoethanolamine + H+ in the cytosol. Lysophospholipase L2 (2-acylglycerophosphoethanolamine, n-C16:1), encoded by pldB.
- 2-Acyl-sn-glycero-3-phosphoethanolamine (n-C18:0) + H2O -> Octadecanoate (n-C18:0) + H+ + Sn-Glycero-3-phosphoethanolamine in the cytosol. Lysophospholipase L2 (2-acylglycerophosphoethanolamine, n-C18:0) (EC 3.1.1.5), encoded by pldB.
- H2O + 2-Acyl-sn-glycero-3-phosphoethanolamine (n-C18:1) -> Octadecenoate (n-C18:1) + H+ + Sn-Glycero-3-phosphoethanolamine in the cytosol. Lysophospholipase L2 (2-acylglycerophosphoethanolamine, n-C18:1), encoded by pldB.
- H2O + 2-Acyl-sn-glycero-3-phosphoglycerol (n-C12:0) -> Dodecanoate (n-C12:0) + Glycerophosphoglycerol + H+ in the cytosol. Lysophospholipase L2 (2-acylglycerophosphoglycerol, n-C12:0), encoded by pldB.
- H2O + 2-Acyl-sn-glycero-3-phosphoglycerol (n-C14:0) -> Glycerophosphoglycerol + H+ + Tetradecanoate (n-C14:0) in the cytosol. Lysophospholipase L2 (2-acylglycerophosphoglycerol, n-C14:0), encoded by pldB.
- H2O + 2-Acyl-sn-glycero-3-phosphoglycerol (n-C14:1) -> Glycerophosphoglycerol + H+ + Tetradecenoate (n-C14:1) in the cytosol. Lysophospholipase L2 (2-acylglycerophosphoglycerol, n-C14:1), encoded by pldB.
- 2-Acyl-sn-glycero-3-phosphoglycerol (n-C16:0) + H2O -> Glycerophosphoglycerol + Hexadecanoate (n-C16:0) + H+ in the cytosol. Lysophospholipase L2 (2-acylglycerophosphoglycerol, n-C16:0), encoded by pldB.
- 2-Acyl-sn-glycero-3-phosphoglycerol (n-C16:1) + H2O -> Hexadecenoate (n-C16:1) + H+ + Glycerophosphoglycerol in the cytosol. Lysophospholipase L2 (2-acylglycerophosphoglycerol, n-C16:1), encoded by pldB.
- H2O + 2-Acyl-sn-glycero-3-phosphoglycerol (n-C18:0) -> Glycerophosphoglycerol + H+ + Octadecanoate (n-C18:0) in the cytosol. Lysophospholipase L2 (2-acylglycerophosphoglycerol, n-C18:0), encoded by pldB.
- H2O + 2-Acyl-sn-glycero-3-phosphoglycerol (n-C18:1) -> Octadecenoate (n-C18:1) + Glycerophosphoglycerol + H+ in the cytosol. Lysophospholipase L2 (2-acylglycerophosphoglycerol, n-C18:1), encoded by pldB.
- H2O + Phosphatidylglycerophosphate (didodecanoyl, n-C12:0) -> Phosphate + Phosphatidylglycerol (didodecanoyl, n-C12:0) in the periplasm. Phosphatidylglycerol phosphate phosphatase (periplasm, n-C14:0) (EC 3.1.3.27), encoded by pgpA or pgpB.
- 2 Phosphatidylglycerol (didodecanoyl, n-C12:0) <-> Glycerol + Cardiolipin (tetradodecanoyl, n-C12:0) in the periplasm. Cardiolipin synthase (periplasmic, n-C12:0), encoded by clsB or clsA.
- H2O + Cardiolipin (tetradodecanoyl, n-C12:0) -> Phosphatidylglycerol (didodecanoyl, n-C12:0) + 1,2-didodecanoyl-sn-glycerol 3-phosphate + H+ in the periplasm. Cardiolipin hydrolase (periplasm, n-C12:0), no gene assigned.
- H2O + 1,2-didodecanoyl-sn-glycerol 3-phosphate -> Phosphate + 1,2-Diacyl-sn-glycerol (didodecanoyl, n-C12:0) in the periplasm. Phosphatidate phosphatase (periplasmic, n-C12:0), encoded by pgpB.
- H2O + 1,2-didodecanoyl-sn-glycerol 3-phosphate -> Dodecanoate (n-C12:0) + 2-dodecanoyl-sn-glycerol 3-phosphate in the periplasm. Phospholipase A1 (phosphatidate, n-C12:0) (periplasm) (EC 3.1.1.32), encoded by pldA.
- H2O + 1,2-didodecanoyl-sn-glycerol 3-phosphate -> 1-dodecanoyl-sn-glycerol 3-phosphate + Dodecanoate (n-C12:0) + H+ in the periplasm. Phospholipase A2 (phosphatidate, n-C12:0) (periplasm) (EC 3.1.1.4), encoded by pldA.
- 1-dodecanoyl-sn-glycerol 3-phosphate + H2O -> Glycerol 3-phosphate + Dodecanoate (n-C12:0) + H+ in the periplasm. Lysophospholipase L1 (2-acylglycerophosphotidate, n-C12:0) (periplasm) (EC 3.1.1.5), encoded by tesA.
- H2O + Phosphatidylglycerol (didodecanoyl, n-C12:0) -> Dodecanoate (n-C12:0) + H+ + 2-Acyl-sn-glycero-3-phosphoglycerol (n-C12:0) in the periplasm. Phospholipase A1 (phosphatidylglycerol, n-C12:0) (periplasm), encoded by pldA.
- H2O + Phosphatidylglycerol (didodecanoyl, n-C12:0) -> Dodecanoate (n-C12:0) + H+ + 1-Acyl-sn-glycero-3-phosphoglycerol (n-C12:0) in the periplasm. Phospholipase A2 (phosphatidylglycerol, n-C12:0) (periplasm), encoded by pldA.
- H2O + 1-Acyl-sn-glycero-3-phosphoglycerol (n-C12:0) -> Glycerophosphoglycerol + Dodecanoate (n-C12:0) + H+ in the periplasm. Lysophospholipase L1 (2-acylglycerophosphoglycerol, n-C12:0) (periplasm), encoded by tesA.
- Glycerophosphoglycerol + H2O -> Glycerol 3-phosphate + Glycerol + H+ in the periplasm. Glycerophosphodiester phosphodiesterase (Glycerophosphoglycerol) (EC 3.1.4.46), encoded by glpQ.
- 2 Phosphatidylglycerol (ditetradecanoyl, n-C14:0) <-> Cardiolipin (tetratetradecanoyl, n-C14:0) + Glycerol in the periplasm. Cardiolipin synthase (periplasmic, n-C14:0), encoded by clsA or clsB.
- Cardiolipin (tetratetradecanoyl, n-C14:0) + H2O -> 1,2-ditetradecanoyl-sn-glycerol 3-phosphate + Phosphatidylglycerol (ditetradecanoyl, n-C14:0) + H+ in the periplasm. Cardiolipin hydrolase (periplasm, n-C14:0), no gene assigned.
- 1,2-ditetradecanoyl-sn-glycerol 3-phosphate + H2O -> Phosphate + 1,2-Diacyl-sn-glycerol (ditetradecanoyl, n-C14:0) in the periplasm. Phosphatidate phosphatase (periplasmic, n-C14:0), encoded by pgpB.
- 1,2-ditetradecanoyl-sn-glycerol 3-phosphate + H2O -> Tetradecanoate (n-C14:0) + 2-tetradecanoyl-sn-glycerol 3-phosphate in the periplasm. Phospholipase A1 (phosphatidate, n-C14:0) (periplasm) (EC 3.1.1.32), encoded by pldA.
- 1,2-ditetradecanoyl-sn-glycerol 3-phosphate + H2O -> 1-tetradecanoyl-sn-glycerol 3-phosphate + Tetradecanoate (n-C14:0) + H+ in the periplasm. Phospholipase A2 (phosphatidate, n-C14:0) (periplasm) (EC 3.1.1.4), encoded by pldA.
- 1-tetradecanoyl-sn-glycerol 3-phosphate + H2O -> Glycerol 3-phosphate + Tetradecanoate (n-C14:0) + H+ in the periplasm. Lysophospholipase L1 (2-acylglycerophosphotidate, n-C14:0) (periplasm) (EC 3.1.1.5), encoded by tesA.
- Phosphatidylglycerol (ditetradecanoyl, n-C14:0) + H2O -> 2-Acyl-sn-glycero-3-phosphoglycerol (n-C14:0) + H+ + Tetradecanoate (n-C14:0) in the periplasm. Phospholipase A1 (phosphatidylglycerol, n-C14:0) (periplasm), encoded by pldA.
- H2O + Phosphatidylglycerol (ditetradecanoyl, n-C14:0) -> 1-Acyl-sn-glycero-3-phosphoglycerol (n-C14:0) + H+ + Tetradecanoate (n-C14:0) in the periplasm. Phospholipase A2 (phosphatidylglycerol, n-C14:0) (periplasm), encoded by pldA.
- H2O + 1-Acyl-sn-glycero-3-phosphoglycerol (n-C14:0) -> Glycerophosphoglycerol + H+ + Tetradecanoate (n-C14:0) in the periplasm. Lysophospholipase L1 (2-acylglycerophosphoglycerol, n-C14:0) (periplasm), encoded by tesA.
- 2 Phosphatidylglycerol (ditetradec-7-enoyl, n-C14:1) <-> Cardiolipin (tetratetradec-7-enoyl, n-C14:1) + Glycerol in the periplasm. Cardiolipin synthase (periplasmic, n-C14:1), encoded by clsB or clsA.
- Cardiolipin (tetratetradec-7-enoyl, n-C14:1) + H2O -> 1,2-ditetradec-7-enoyl-sn-glycerol 3-phosphate + Phosphatidylglycerol (ditetradec-7-enoyl, n-C14:1) + H+ in the periplasm. Cardiolipin hydrolase (periplasm, n-C14:1), no gene assigned.
- 1,2-ditetradec-7-enoyl-sn-glycerol 3-phosphate + H2O -> Phosphate + 1,2-Diacyl-sn-glycerol (ditetradec-7-enoyl, n-C14:1) in the periplasm. Phosphatidate phosphatase (periplasmic, n-C14:1), encoded by pgpB.
- 1,2-ditetradec-7-enoyl-sn-glycerol 3-phosphate + H2O -> Tetradecenoate (n-C14:1) + 2-tetradec-7-enoyl-sn-glycerol 3-phosphate in the periplasm. Phospholipase A1 (phosphatidate, n-C14:1) (periplasm) (EC 3.1.1.32), encoded by pldA.
- 1,2-ditetradec-7-enoyl-sn-glycerol 3-phosphate + H2O -> 1-tetradec-7-enoyl-sn-glycerol 3-phosphate + Tetradecenoate (n-C14:1) + H+ in the periplasm. Phospholipase A2 (phosphatidate, n-C14:1) (periplasm) (EC 3.1.1.4), encoded by pldA.
- 1-tetradec-7-enoyl-sn-glycerol 3-phosphate + H2O -> Glycerol 3-phosphate + Tetradecenoate (n-C14:1) + H+ in the periplasm. Lysophospholipase L1 (2-acylglycerophosphotidate, n-C14:1) (periplasm) (EC 3.1.1.5), encoded by tesA.
- H2O + Phosphatidylglycerol (ditetradec-7-enoyl, n-C14:1) -> 2-Acyl-sn-glycero-3-phosphoglycerol (n-C14:1) + Tetradecenoate (n-C14:1) + H+ in the periplasm. Phospholipase A1 (phosphatidylglycerol, n-C14:1) (periplasm), encoded by pldA.
- H2O + Phosphatidylglycerol (ditetradec-7-enoyl, n-C14:1) -> Tetradecenoate (n-C14:1) + 1-Acyl-sn-glycero-3-phosphoglycerol (n-C14:1) + H+ in the periplasm. Phospholipase A2 (phosphatidylglycerol, n-C14:1) (periplasm), encoded by pldA.
- H2O + 1-Acyl-sn-glycero-3-phosphoglycerol (n-C14:1) -> Glycerophosphoglycerol + Tetradecenoate (n-C14:1) + H+ in the periplasm. Lysophospholipase L1 (2-acylglycerophosphoglycerol, n-C14:1) (periplasm), encoded by tesA.
- 2 Phosphatidylglycerol (dihexadecanoyl, n-C16:0) <-> Cardiolipin (tetrahexadecanoyl, n-C16:0) + Glycerol in the periplasm. Cardiolipin synthase (periplasmic, n-C16:0), encoded by clsB or clsA.
- H2O + Cardiolipin (tetrahexadecanoyl, n-C16:0) -> Phosphatidylglycerol (dihexadecanoyl, n-C16:0) + 1,2-dihexadecanoyl-sn-glycerol 3-phosphate + H+ in the periplasm. Cardiolipin hydrolase (periplasm, n-C16:0), no gene assigned.
- H2O + 1,2-dihexadecanoyl-sn-glycerol 3-phosphate -> Phosphate + 1,2-Diacyl-sn-glycerol (dihexadecanoyl, n-C16:0) in the periplasm. Phosphatidate phosphatase (periplasmic, n-C16:0) (EC 3.1.3.4), encoded by pgpB.
- H2O + 1,2-dihexadecanoyl-sn-glycerol 3-phosphate -> 2-hexadecanoyl-sn-glycerol 3-phosphate + Hexadecanoate (n-C16:0) in the periplasm. Phospholipase A1 (phosphatidate, n-C16:0) (periplasm) (EC 3.1.1.32), encoded by pldA.
- H2O + 1,2-dihexadecanoyl-sn-glycerol 3-phosphate -> H+ + 1-hexadecanoyl-sn-glycerol 3-phosphate + Hexadecanoate (n-C16:0) in the periplasm. Phospholipase A2 (phosphatidate, n-C16:0) (periplasm) (EC 3.1.1.4), encoded by pldA.
- H2O + 1-hexadecanoyl-sn-glycerol 3-phosphate -> Glycerol 3-phosphate + H+ + Hexadecanoate (n-C16:0) in the periplasm. Lysophospholipase L1 (2-acylglycerophosphotidate, n-C16:0) (periplasm) (EC 3.1.1.5), encoded by tesA.
- Phosphatidylglycerol (dihexadecanoyl, n-C16:0) + H2O -> 2-Acyl-sn-glycero-3-phosphoglycerol (n-C16:0) + H+ + Hexadecanoate (n-C16:0) in the periplasm. Phospholipase A1 (phosphatidylglycerol, n-C16:0) (periplasm), encoded by pldA.
- Phosphatidylglycerol (dihexadecanoyl, n-C16:0) + H2O -> 1-Acyl-sn-glycero-3-phosphoglycerol (n-C16:0) + H+ + Hexadecanoate (n-C16:0) in the periplasm. Phospholipase A2 (phosphatidylglycerol, n-C16:0) (periplasm), encoded by pldA.
- H2O + 1-Acyl-sn-glycero-3-phosphoglycerol (n-C16:0) -> Glycerophosphoglycerol + H+ + Hexadecanoate (n-C16:0) in the periplasm. Lysophospholipase L1 (2-acylglycerophosphoglycerol, n-C16:0) (periplasm), encoded by tesA.
- 2 Phosphatidylglycerol (dihexadec-9-enoyl, n-C16:1) <-> Cardiolipin (tetrahexadec-9-enoyl, n-C16:1) + Glycerol in the periplasm. Cardiolipin synthase (periplasmic, n-C16:1), encoded by clsA or clsB.
- Cardiolipin (tetrahexadec-9-enoyl, n-C16:1) + H2O -> Phosphatidylglycerol (dihexadec-9-enoyl, n-C16:1) + 1,2-dihexadec-9-enoyl-sn-glycerol 3-phosphate + H+ in the periplasm. Cardiolipin hydrolase (periplasm, n-C16:1), no gene assigned.
- 1,2-dihexadec-9-enoyl-sn-glycerol 3-phosphate + H2O -> Phosphate + 1,2-Diacyl-sn-glycerol (dihexadec-9-enoyl, n-C16:1) in the periplasm. Phosphatidate phosphatase (periplasmic, n-C16:1), encoded by pgpB.
- H2O + 1,2-dihexadec-9-enoyl-sn-glycerol 3-phosphate -> Hexadecenoate (n-C16:1) + 2-hexadec-9-enoyl-sn-glycerol 3-phosphate in the periplasm. Phospholipase A1 (phosphatidate, n-C16:1) (periplasm), encoded by pldA.
- H2O + 1,2-dihexadec-9-enoyl-sn-glycerol 3-phosphate -> Hexadecenoate (n-C16:1) + 1-hexadec-9-enoyl-sn-glycerol 3-phosphate + H+ in the periplasm. Phospholipase A2 (phosphatidate, n-C16:1) (periplasm), encoded by pldA.
- 1-hexadec-9-enoyl-sn-glycerol 3-phosphate + H2O -> Glycerol 3-phosphate + Hexadecenoate (n-C16:1) + H+ in the periplasm. Lysophospholipase L1 (2-acylglycerophosphotidate, n-C16:1) (periplasm), encoded by tesA.
- Phosphatidylglycerol (dihexadec-9-enoyl, n-C16:1) + H2O -> 2-Acyl-sn-glycero-3-phosphoglycerol (n-C16:1) + Hexadecenoate (n-C16:1) + H+ in the periplasm. Phospholipase A1 (phosphatidylglycerol, n-C16:1) (periplasm), encoded by pldA.
- Phosphatidylglycerol (dihexadec-9-enoyl, n-C16:1) + H2O -> Hexadecenoate (n-C16:1) + 1-Acyl-sn-glycero-3-phosphoglycerol (n-C16:1) + H+ in the periplasm. Phospholipase A2 (phosphatidylglycerol, n-C16:1) (periplasm), encoded by pldA.
- H2O + 1-Acyl-sn-glycero-3-phosphoglycerol (n-C16:1) -> Hexadecenoate (n-C16:1) + Glycerophosphoglycerol + H+ in the periplasm. Lysophospholipase L1 (2-acylglycerophosphoglycerol, n-C16:1) (periplasm), encoded by tesA.
- 2 Phosphatidylglycerol (dioctadecanoyl, n-C18:0) <-> Cardiolipin (tetraoctadecanoyl, n-C18:0) + Glycerol in the periplasm. Cardiolipin synthase (periplasmic, n-C18:0), encoded by clsB or clsA.
- Cardiolipin (tetraoctadecanoyl, n-C18:0) + H2O -> 1,2-dioctadecanoyl-sn-glycerol 3-phosphate + H+ + Phosphatidylglycerol (dioctadecanoyl, n-C18:0) in the periplasm. Cardiolipin hydrolase (periplasm, n-C18:0), no gene assigned.
- H2O + 1,2-dioctadecanoyl-sn-glycerol 3-phosphate -> Phosphate + 1,2-Diacyl-sn-glycerol (dioctadecanoyl, n-C18:0) in the periplasm. Phosphatidate phosphatase (periplasmic, n-C18:0), encoded by pgpB.
- H2O + 1,2-dioctadecanoyl-sn-glycerol 3-phosphate -> 2-octadecanoyl-sn-glycerol 3-phosphate + Octadecanoate (n-C18:0) in the periplasm. Phospholipase A1 (phosphatidate, n-C18:0) (periplasm) (EC 3.1.1.32), encoded by pldA.
- 1,2-dioctadecanoyl-sn-glycerol 3-phosphate + H2O -> Octadecanoate (n-C18:0) + 1-octadecanoyl-sn-glycerol 3-phosphate + H+ in the periplasm. Phospholipase A2 (phosphatidate, n-C18:0) (periplasm) (EC 3.1.1.4), encoded by pldA.
- 1-octadecanoyl-sn-glycerol 3-phosphate + H2O -> Glycerol 3-phosphate + Octadecanoate (n-C18:0) + H+ in the periplasm. Lysophospholipase L1 (2-acylglycerophosphotidate, n-C18:0) (periplasm) (EC 3.1.1.5), encoded by tesA.
- H2O + Phosphatidylglycerol (dioctadecanoyl, n-C18:0) -> Octadecanoate (n-C18:0) + H+ + 2-Acyl-sn-glycero-3-phosphoglycerol (n-C18:0) in the periplasm. Phospholipase A1 (phosphatidylglycerol, n-C18:0) (periplasm), encoded by pldA.
- H2O + Phosphatidylglycerol (dioctadecanoyl, n-C18:0) -> 1-Acyl-sn-glycero-3-phosphoglycerol (n-C18:0) + Octadecanoate (n-C18:0) + H+ in the periplasm. Phospholipase A2 (phosphatidylglycerol, n-C18:0) (periplasm), encoded by pldA.
- 1-Acyl-sn-glycero-3-phosphoglycerol (n-C18:0) + H2O -> Glycerophosphoglycerol + Octadecanoate (n-C18:0) + H+ in the periplasm. Lysophospholipase L1 (2-acylglycerophosphoglycerol, n-C18:0) (periplasm), encoded by tesA.
- 2 Phosphatidylglycerol (dioctadec-11-enoyl, n-C18:1) <-> Cardiolipin (tetraoctadec-11-enoyl, n-C18:1) + Glycerol in the periplasm. Cardiolipin synthase (periplasmic, n-C18:1), encoded by clsB or clsA.
- H2O + Cardiolipin (tetraoctadec-11-enoyl, n-C18:1) -> Phosphatidylglycerol (dioctadec-11-enoyl, n-C18:1) + H+ + 1,2-dioctadec-11-enoyl-sn-glycerol 3-phosphate in the periplasm. Cardiolipin hydrolase (periplasm, n-C18:1), no gene assigned.
- H2O + 1,2-dioctadec-11-enoyl-sn-glycerol 3-phosphate -> Phosphate + 1,2-Diacyl-sn-glycerol (dioctadec-11-enoyl, n-C18:1) in the periplasm. Phosphatidate phosphatase (periplasmic, n-C18:1), encoded by pgpB.
- H2O + 1,2-dioctadec-11-enoyl-sn-glycerol 3-phosphate -> Octadecenoate (n-C18:1) + 2-octadec-11-enoyl-sn-glycerol 3-phosphate in the periplasm. Phospholipase A1 (phosphatidate, n-C18:1) (periplasm), encoded by pldA.
- H2O + 1,2-dioctadec-11-enoyl-sn-glycerol 3-phosphate -> Octadecenoate (n-C18:1) + 1-octadec-11-enoyl-sn-glycerol 3-phosphate + H+ in the periplasm. Phospholipase A2 (phosphatidate, n-C18:1) (periplasm), encoded by pldA.
- 1-octadec-11-enoyl-sn-glycerol 3-phosphate + H2O -> Glycerol 3-phosphate + Octadecenoate (n-C18:1) + H+ in the periplasm. Lysophospholipase L1 (2-acylglycerophosphotidate, n-C18:1) (periplasm), encoded by tesA.
- H2O + Phosphatidylglycerol (dioctadec-11-enoyl, n-C18:1) -> Octadecenoate (n-C18:1) + 2-Acyl-sn-glycero-3-phosphoglycerol (n-C18:1) + H+ in the periplasm. Phospholipase A1 (phosphatidylglycerol, n-C18:1) (periplasm), encoded by pldA.
- Phosphatidylglycerol (dioctadec-11-enoyl, n-C18:1) + H2O -> 1-Acyl-sn-glycero-3-phosphoglycerol (n-C18:1) + Octadecenoate (n-C18:1) + H+ in the periplasm. Phospholipase A2 (phosphatidylglycerol, n-C18:1) (periplasm), encoded by pldA.
- 1-Acyl-sn-glycero-3-phosphoglycerol (n-C18:1) + H2O -> Glycerophosphoglycerol + Octadecenoate (n-C18:1) + H+ in the periplasm. Lysophospholipase L1 (2-acylglycerophosphoglycerol, n-C18:1) (periplasm), encoded by tesA.
- H2O + Phosphatidylglycerophosphate (ditetradecanoyl, n-C14:0) -> Phosphate + Phosphatidylglycerol (ditetradecanoyl, n-C14:0) in the periplasm. Phosphatidylglycerol phosphate phosphatase (periplasm, n-C14:0), encoded by pgpA or pgpB.
- H2O + Phosphatidylglycerophosphate (ditetradec-7-enoyl, n-C14:1) -> Phosphate + Phosphatidylglycerol (ditetradec-7-enoyl, n-C14:1) in the periplasm. Phosphatidylglycerol phosphate phosphatase (periplasm, n-C14:1), encoded by pgpA or pgpB.
- Phosphatidylglycerophosphate (dihexadecanoyl, n-C16:0) + H2O -> Phosphate + Phosphatidylglycerol (dihexadecanoyl, n-C16:0) in the periplasm. Phosphatidylglycerol phosphate phosphatase (periplasm, n-C16:0) (EC 3.1.3.27), encoded by pgpA or pgpB.
- Phosphatidylglycerophosphate (dihexadec-9-enoyl, n-C16:1) + H2O -> Phosphate + Phosphatidylglycerol (dihexadec-9-enoyl, n-C16:1) in the periplasm. Phosphatidylglycerol phosphate phosphatase (periplasm, n-C16:1) (EC 3.1.3.27), encoded by pgpA or pgpB.
- H2O + Phosphatidylglycerophosphate (dioctadecanoyl, n-C18:0) -> Phosphate + Phosphatidylglycerol (dioctadecanoyl, n-C18:0) in the periplasm. Phosphatidylglycerol phosphate phosphatase (periplasm, n-C18:0) (EC 3.1.3.27), encoded by pgpA or pgpB.
- H2O + Phosphatidylglycerophosphate (dioctadec-11-enoyl, n-C18:1) -> Phosphate + Phosphatidylglycerol (dioctadec-11-enoyl, n-C18:1) in the periplasm. Phosphatidylglycerol phosphate phosphatase (periplasm, n-C18:1) (EC 3.1.3.27), encoded by pgpA or pgpB.
- Phosphatidylethanolamine (didodecanoyl, n-C12:0) + H2O -> 2-Acyl-sn-glycero-3-phosphoethanolamine (n-C12:0) + Dodecanoate (n-C12:0) + H+ in the periplasm. Phospholipase A1 (phosphatidylethanolamine, n-C12:0) (periplasm), encoded by pldA.
- H2O + Phosphatidylethanolamine (ditetradecanoyl, n-C14:0) -> Tetradecanoate (n-C14:0) + H+ + 2-Acyl-sn-glycero-3-phosphoethanolamine (n-C14:0) in the periplasm. Phospholipase A1 (phosphatidylethanolamine, n-C14:0) (periplasm), encoded by pldA.
- Phosphatidylethanolamine (ditetradec-7-enoyl, n-C14:1) + H2O -> 2-Acyl-sn-glycero-3-phosphoethanolamine (n-C14:1) + Tetradecenoate (n-C14:1) + H+ in the periplasm. Phospholipase A1 (phosphatidylethanolamine, n-C14:1) (periplasm), encoded by pldA.
- H2O + Phosphatidylethanolamine (dihexadecanoyl, n-C16:0) -> 2-Acyl-sn-glycero-3-phosphoethanolamine (n-C16:0) + H+ + Hexadecanoate (n-C16:0) in the periplasm. Phospholipase A1 (phosphatidylethanolamine, n-C16:0) (periplasm) (EC 3.1.1.32), encoded by pldA.
- H2O + Phosphatidylethanolamine (dihexadec-9enoyl, n-C16:1) -> Hexadecenoate (n-C16:1) + 2-Acyl-sn-glycero-3-phosphoethanolamine (n-C16:1) + H+ in the periplasm. Phospholipase A1 (phosphatidylethanolamine, n-C16:1) (periplasm), encoded by pldA.
- Phosphatidylethanolamine (dioctadecanoyl, n-C18:0) + H2O -> 2-Acyl-sn-glycero-3-phosphoethanolamine (n-C18:0) + Octadecanoate (n-C18:0) + H+ in the periplasm. Phospholipase A1 (phosphatidylethanolamine, n-C18:0) (periplasm) (EC 3.1.1.32), encoded by pldA.
- Phosphatidylethanolamine (dioctadec-11-enoyl, n-C18:1) + H2O -> 2-Acyl-sn-glycero-3-phosphoethanolamine (n-C18:1) + Octadecenoate (n-C18:1) + H+ in the periplasm. Phospholipase A1 (phosphatidylethanolamine, n-C18:1) (periplasm), encoded by pldA.
- H2O + Phosphatidylethanolamine (didodecanoyl, n-C12:0) -> Dodecanoate (n-C12:0) + 1-Acyl-sn-glycero-3-phosphoethanolamine (n-C12:0) + H+ in the periplasm. Phospholipase A2 (phosphatidylethanolamine, n-C12:0) (periplasm), encoded by pldA.
- 1-Acyl-sn-glycero-3-phosphoethanolamine (n-C12:0) + H2O -> Dodecanoate (n-C12:0) + Sn-Glycero-3-phosphoethanolamine + H+ in the periplasm. Lysophospholipase L1 (2-acylglycerophosphoethanolamine, n-C12:0) (periplasm), encoded by tesA.
- Sn-Glycero-3-phosphoethanolamine + H2O -> Glycerol 3-phosphate + Ethanolamine + H+ in the periplasm. Glycerophosphodiester phosphodiesterase (Glycerophosphoethanolamine) (EC 3.1.4.2, 3.1.4.46), encoded by glpQ.
- H2O + Phosphatidylethanolamine (ditetradecanoyl, n-C14:0) -> Tetradecanoate (n-C14:0) + H+ + 1-Acyl-sn-glycero-3-phosphoethanolamine (n-C14:0) in the periplasm. Phospholipase A2 (phosphatidylethanolamine, n-C14:0) (periplasm), encoded by pldA.
- H2O + 1-Acyl-sn-glycero-3-phosphoethanolamine (n-C14:0) -> Tetradecanoate (n-C14:0) + Sn-Glycero-3-phosphoethanolamine + H+ in the periplasm. Lysophospholipase L1 (2-acylglycerophosphoethanolamine, n-C14:0) (periplasm), encoded by tesA.
- H2O + Phosphatidylethanolamine (ditetradec-7-enoyl, n-C14:1) -> Tetradecenoate (n-C14:1) + H+ + 1-Acyl-sn-glycero-3-phosphoethanolamine (n-C14:1) in the periplasm. Phospholipase A2 (phosphatidylethanolamine, n-C14:1) (periplasm), encoded by pldA.
- H2O + 1-Acyl-sn-glycero-3-phosphoethanolamine (n-C14:1) -> Sn-Glycero-3-phosphoethanolamine + Tetradecenoate (n-C14:1) + H+ in the periplasm. Lysophospholipase L1 (2-acylglycerophosphoethanolamine, n-C14:1) (periplasm), encoded by tesA.
- H2O + Phosphatidylethanolamine (dihexadecanoyl, n-C16:0) -> 1-Acyl-sn-glycero-3-phosphoethanolamine (n-C16:0) + H+ + Hexadecanoate (n-C16:0) in the periplasm. Phospholipase A2 (phosphatidylethanolamine, n-C16:0) (periplasm), encoded by pldA.
- 1-Acyl-sn-glycero-3-phosphoethanolamine (n-C16:0) + H2O -> Sn-Glycero-3-phosphoethanolamine + H+ + Hexadecanoate (n-C16:0) in the periplasm. Lysophospholipase L1 (2-acylglycerophosphoethanolamine, n-C16:0) (periplasm), encoded by tesA.
- Phosphatidylethanolamine (dihexadec-9enoyl, n-C16:1) + H2O -> 1-Acyl-sn-glycero-3-phosphoethanolamine (n-C16:1) + Hexadecenoate (n-C16:1) + H+ in the periplasm. Phospholipase A2 (phosphatidylethanolamine, n-C16:1) (periplasm), encoded by pldA.
- 1-Acyl-sn-glycero-3-phosphoethanolamine (n-C16:1) + H2O -> Hexadecenoate (n-C16:1) + Sn-Glycero-3-phosphoethanolamine + H+ in the periplasm. Lysophospholipase L1 (2-acylglycerophosphoethanolamine, n-C16:1) (periplasm), encoded by tesA.
- Phosphatidylethanolamine (dioctadecanoyl, n-C18:0) + H2O -> 1-Acyl-sn-glycero-3-phosphoethanolamine (n-C18:0) + Octadecanoate (n-C18:0) + H+ in the periplasm. Phospholipase A2 (phosphatidylethanolamine, n-C18:0) (periplasm), encoded by pldA.
- H2O + 1-Acyl-sn-glycero-3-phosphoethanolamine (n-C18:0) -> Sn-Glycero-3-phosphoethanolamine + Octadecanoate (n-C18:0) + H+ in the periplasm. Lysophospholipase L1 (2-acylglycerophosphoethanolamine, n-C18:0) (periplasm), encoded by tesA.
- H2O + Phosphatidylethanolamine (dioctadec-11-enoyl, n-C18:1) -> Octadecenoate (n-C18:1) + 1-Acyl-sn-glycero-3-phosphoethanolamine (n-C18:1) + H+ in the periplasm. Phospholipase A2 (phosphatidylethanolamine, n-C18:1) (periplasm), encoded by pldA.
- H2O + 1-Acyl-sn-glycero-3-phosphoethanolamine (n-C18:1) -> Octadecenoate (n-C18:1) + Sn-Glycero-3-phosphoethanolamine + H+ in the periplasm. Lysophospholipase L1 (2-acylglycerophosphoethanolamine, n-C18:1) (periplasm), encoded by tesA.